Cardiolipin Biosynthesis CL(13:0/a-13:0/17:0/18:2(9Z,11Z)) (PW272268)

Organism: Mus musculus
Category: Metabolic
Propagated by homology from PW197777

Summary:
Cardiolipin (CL) is an important component of the inner mitochondrial membrane where it constitutes about 20% of the total lipid composition. It is essential for the optimal function of numerous enzymes that are involved in mitochondrial energy metabolism (Wikipedia). Cardiolipin biosynthesis occurs mainly in the mitochondria, but there also exists an alternative synthesis route for CDP-diacylglycerol that takes place in the endoplasmic reticulum. This second route may supplement this pathway. All membrane-localized enzymes are coloured dark green in the image. First, dihydroxyacetone phosphate (or glycerone phosphate) from glycolysis is used by the cytosolic enzyme glycerol-3-phosphate dehydrogenase [NAD(+)] to synthesize sn-glycerol 3-phosphate. Second, the mitochondrial outer membrane enzyme glycerol-3-phosphate acyltransferase esterifies an acyl-group to the sn-1 position of sn-glycerol 3-phosphate to form 1-acyl-sn-glycerol 3-phosphate (lysophosphatidic acid or LPA). Third, the enzyme 1-acyl-sn-glycerol-3-phosphate acyltransferase converts LPA into phosphatidic acid (PA or 1,2-diacyl-sn-glycerol 3-phosphate) by esterifying an acyl-group to the sn-2 position of the glycerol backbone. PA is then transferred to the inner mitochondrial membrane to continue cardiolipin synthesis. Fourth, magnesium-dependent phosphatidate cytidylyltransferase catalyzes the conversion of PA into CDP-diacylglycerol. Fifth, CDP-diacylglycerol--glycerol-3-phosphate 3-phosphatidyltransferase synthesizes phosphatidylglycerophosphate (PGP). Sixth, phosphatidylglycerophosphatase and protein-tyrosine phosphatase dephosphorylates PGP to form phosphatidylglycerol (PG). Last, cardiolipin synthase catalyzes the synthesis of cardiolipin by transferring a phosphatidyl group from a second CDP-diacylglycerol to PG. It requires a divalent metal cation cofactor.